AGORA2 Salmonella enterica subsp enterica serovar Newport str CVM 19470: Alanine and aspartate metabolism
Organism: Salmonella enterica subsp enterica serovar Newport str CVM 19470
12 reactions and 20 genes.

1. Alanine Racemase (ALAR), EC 5.1.1.1
   L-alanine ⇌ D-alanine  (cytosol)
   Genes: 858312.3.3111.peg or 858312.3.3356.peg

2. D-alanine--D-alanine ligase (EC 6.3.2.4) (ALAALA)
   2 D-alanine + ATP → ADP + D-Alanyl-D-alanine + H+ + phosphate  (cytosol)

3. D-Amino acid dehydrogenase (DAAD), EC 1.4.99.1
   D-alanine + FAD + H2O → FADH2 + Ammonium + Pyruvate  (cytosol)
   Genes: SEEN470_RS39975 or WP_001266936.1

4. N-Acetyl-L-Aspartate Amidohydrolase (NACASPAH), EC 3.5.1.15
   N-acetyl-L-aspartate(2-) + H2O → Acetate + L-aspartate  (cytosol)
   Genes: SEEN470_RS32640

5. Argininosuccinate Synthase (ARGSS), EC 6.3.4.5
   L-aspartate + ATP + L-citrulline → AMP + N(omega)-(L-Arginino)succinate + H+ + Diphosphate  (cytosol)
   Genes: 858312.3.981_23.peg

6. Argininosuccinate Lyase (ARGSL), EC 4.3.2.1
   N(omega)-(L-Arginino)succinate ⇌ L-arginine + Fumarate  (cytosol)
   Genes: 858312.3.1864_25.peg or 858312.3.4526_26.peg

7. Asparagine Synthase (Glutamine-Hydrolysing) (ASNS1), EC 6.3.5.4
   L-aspartate + ATP + L-glutamine + H2O → AMP + L-asparagine + L-glutamate + H+ + Diphosphate  (cytosol)
   Genes: 858312.3.1497_11.peg

8. L Aspartate ammonia ligase ADP forming (ASPNH4L)
   L-aspartate + ATP + Ammonium ⇌ ADP + L-asparagine + H+ + phosphate  (cytosol)
   Genes: WP_000442833.1 or SEEN470_RS28500

9. L-Asparagine Amidohydrolase / Cyanoamino Acid Metabolism / Nitrogen Metabolism Ec:3.5.1.1 Ec:3.5.1.38 (r0127)
   L-asparagine + H2O → L-aspartate + Ammonium  (cytosol)
   Genes: 858312.3.1395_15.peg or 858312.3.1799_16.peg or 858312.3.872_15.peg

10. asparagine synthetase (ASNS2), EC 6.3.1.1
   L-aspartate + ATP + Ammonium → AMP + L-asparagine + H+ + Diphosphate  (cytosol)
   Genes: 858312.3.3393.peg

11. L-aspartase (ASPT), EC 4.3.1.1
   L-aspartate → Fumarate + Ammonium  (cytosol)
   Genes: WP_000069440.1 or SEEN470_RS25650

12. Aspartate Transaminase (ASPTA), EC 2.6.1.1
   2-Oxoglutarate + L-aspartate ⇌ L-glutamate + Oxaloacetate  (cytosol)
   Genes: 858312.3.1701.peg or 858312.3.207.peg or 858312.3.3645.peg